iB21_1397 (pascalaldo/bigg_models_data): Glycerophospholipid Metabolism (part 2 of 2)
Organism: an organism or community that the file does not name
246 reactions and 24 genes.

125. 2-acyl-glycerophospho-glycerol acyltransferase (n-C18:1)
   2-Acyl-sn-glycero-3-phosphoglycerol (n-C18:1) + ATP + octadecenoate (n-C18:1) => Phosphatidylglycerol (dioctadec-11-enoyl, n-C18:1) + Diphosphate + AMP  (cytosol)
   Genes: B21_02645

126. aldose reductase (acetol)
   Nicotinamide adenine dinucleotide - reduced + Acetol + H+ => (R)-Propane-1,2-diol + Nicotinamide adenine dinucleotide  (cytosol)
   Genes: B21_03780

127. Glycerophosphodiester phosphodiesterase (Glycerophosphocholine), EC 3.1.4.2, 3.1.4.46
   H2O + sn-Glycero-3-phosphocholine => Choline + Glycerol 3-phosphate + H+  (cytosol)
   Genes: B21_03251

128. Glycerophosphodiester phosphodiesterase (Glycerophosphocholine), EC 3.1.4.2, 3.1.4.46
   sn-Glycero-3-phosphocholine + H2O => H+ + Choline + Glycerol 3-phosphate  (periplasm)
   Genes: B21_02124

129. Glycerophosphodiester phosphodiesterase (Glycerophosphoserine), EC 3.1.4.46
   H2O + Glycerophosphoserine => L-Serine + Glycerol 3-phosphate + H+  (cytosol)
   Genes: B21_03251

130. Glycerophosphodiester phosphodiesterase (Glycerophosphoserine), EC 3.1.4.46
   Glycerophosphoserine + H2O => H+ + Glycerol 3-phosphate + L-Serine  (periplasm)
   Genes: B21_02124

131. Glycerophosphodiester phosphodiesterase (Glycerophosphoinositol), EC 3.1.4.44
   H2O + sn-Glycero-3-phospho-1-inositol => myo-Inositol + Glycerol 3-phosphate + H+  (cytosol)
   Genes: B21_03251

132. Glycerophosphodiester phosphodiesterase (Glycerophosphoinositol), EC 3.1.4.44
   sn-Glycero-3-phospho-1-inositol + H2O => H+ + myo-Inositol + Glycerol 3-phosphate  (periplasm)
   Genes: B21_02124

133. Lysophospholipase L2 (2-acylglycerophosphotidate, n-C12:0), EC 3.1.1.5
   2-dodecanoyl-sn-glycerol 3-phosphate + H2O => Dodecanoate (n-C12:0) + Glycerol 3-phosphate + 2 H+  (cytosol)
   Genes: B21_03653

134. Lysophospholipase L2 (2-acylglycerophosphotidate, n-C14:0), EC 3.1.1.5
   H2O + 2-tetradecanoyl-sn-glycerol 3-phosphate => tetradecanoate (n-C14:0) + Glycerol 3-phosphate + 2 H+  (cytosol)
   Genes: B21_03653

135. Lysophospholipase L2 (2-acylglycerophosphotidate, n-C14:1), EC 3.1.1.5
   H2O + 2-tetradec-7-enoyl-sn-glycerol 3-phosphate => tetradecenoate (n-C14:1) + Glycerol 3-phosphate + 2 H+  (cytosol)
   Genes: B21_03653

136. Lysophospholipase L2 (2-acylglycerophosphotidate, n-C16:0), EC 3.1.1.5
   H2O + 2-hexadecanoyl-sn-glycerol 3-phosphate => Glycerol 3-phosphate + 2 H+ + Hexadecanoate (n-C16:0)  (cytosol)
   Genes: B21_03653

137. Lysophospholipase L2 (2-acylglycerophosphotidate, n-C16:1)
   2-hexadec-9-enoyl-sn-glycerol 3-phosphate + H2O => Hexadecenoate (n-C16:1) + Glycerol 3-phosphate + 2 H+  (cytosol)
   Genes: B21_03653

138. Lysophospholipase L2 (2-acylglycerophosphotidate, n-C18:0), EC 3.1.1.5
   H2O + 2-octadecanoyl-sn-glycerol 3-phosphate => octadecanoate (n-C18:0) + Glycerol 3-phosphate + 2 H+  (cytosol)
   Genes: B21_03653

139. Lysophospholipase L2 (2-acylglycerophosphotidate, n-C18:1)
   H2O + 2-octadec-11-enoyl-sn-glycerol 3-phosphate => octadecenoate (n-C18:1) + Glycerol 3-phosphate + 2 H+  (cytosol)
   Genes: B21_03653

140. Lysophospholipase L2 (2-acylglycerophosphoethanolamine, n-C12:0)
   2-Acyl-sn-glycero-3-phosphoethanolamine (n-C12:0) + H2O => Dodecanoate (n-C12:0) + sn-Glycero-3-phosphoethanolamine + H+  (cytosol)
   Genes: B21_03653

141. Lysophospholipase L2 (2-acylglycerophosphoethanolamine, n-C14:0)
   H2O + 2-Acyl-sn-glycero-3-phosphoethanolamine (n-C14:0) => H+ + sn-Glycero-3-phosphoethanolamine + tetradecanoate (n-C14:0)  (cytosol)
   Genes: B21_03653

142. Lysophospholipase L2 (2-acylglycerophosphoethanolamine, n-C14:1)
   H2O + 2-Acyl-sn-glycero-3-phosphoethanolamine (n-C14:1) => tetradecenoate (n-C14:1) + sn-Glycero-3-phosphoethanolamine + H+  (cytosol)
   Genes: B21_03653

143. Lysophospholipase L2 (2-acylglycerophosphoethanolamine, n-C16:0), EC 3.1.1.5
   H2O + 2-Acyl-sn-glycero-3-phosphoethanolamine (n-C16:0) => sn-Glycero-3-phosphoethanolamine + H+ + Hexadecanoate (n-C16:0)  (cytosol)
   Genes: B21_03653

144. Lysophospholipase L2 (2-acylglycerophosphoethanolamine, n-C16:1)
   2-Acyl-sn-glycero-3-phosphoethanolamine (n-C16:1) + H2O => Hexadecenoate (n-C16:1) + sn-Glycero-3-phosphoethanolamine + H+  (cytosol)
   Genes: B21_03653

145. Lysophospholipase L2 (2-acylglycerophosphoethanolamine, n-C18:0), EC 3.1.1.5
   H2O + 2-Acyl-sn-glycero-3-phosphoethanolamine (n-C18:0) => octadecanoate (n-C18:0) + sn-Glycero-3-phosphoethanolamine + H+  (cytosol)
   Genes: B21_03653

146. Lysophospholipase L2 (2-acylglycerophosphoethanolamine, n-C18:1)
   H2O + 2-Acyl-sn-glycero-3-phosphoethanolamine (n-C18:1) => octadecenoate (n-C18:1) + sn-Glycero-3-phosphoethanolamine + H+  (cytosol)
   Genes: B21_03653

147. Lysophospholipase L2 (2-acylglycerophosphoglycerol, n-C12:0)
   H2O + 2-Acyl-sn-glycero-3-phosphoglycerol (n-C12:0) => Dodecanoate (n-C12:0) + Glycerophosphoglycerol + H+  (cytosol)
   Genes: B21_03653

148. Lysophospholipase L2 (2-acylglycerophosphoglycerol, n-C14:0)
   2-Acyl-sn-glycero-3-phosphoglycerol (n-C14:0) + H2O => Glycerophosphoglycerol + H+ + tetradecanoate (n-C14:0)  (cytosol)
   Genes: B21_03653

149. Lysophospholipase L2 (2-acylglycerophosphoglycerol, n-C14:1)
   H2O + 2-Acyl-sn-glycero-3-phosphoglycerol (n-C14:1) => tetradecenoate (n-C14:1) + Glycerophosphoglycerol + H+  (cytosol)
   Genes: B21_03653

150. Lysophospholipase L2 (2-acylglycerophosphoglycerol, n-C16:0)
   H2O + 2-Acyl-sn-glycero-3-phosphoglycerol (n-C16:0) => Glycerophosphoglycerol + H+ + Hexadecanoate (n-C16:0)  (cytosol)
   Genes: B21_03653

151. Lysophospholipase L2 (2-acylglycerophosphoglycerol, n-C16:1)
   H2O + 2-Acyl-sn-glycero-3-phosphoglycerol (n-C16:1) => Glycerophosphoglycerol + Hexadecenoate (n-C16:1) + H+  (cytosol)
   Genes: B21_03653

152. Lysophospholipase L2 (2-acylglycerophosphoglycerol, n-C18:0)
   2-Acyl-sn-glycero-3-phosphoglycerol (n-C18:0) + H2O => Glycerophosphoglycerol + octadecanoate (n-C18:0) + H+  (cytosol)
   Genes: B21_03653

153. Lysophospholipase L2 (2-acylglycerophosphoglycerol, n-C18:1)
   H2O + 2-Acyl-sn-glycero-3-phosphoglycerol (n-C18:1) => Glycerophosphoglycerol + octadecenoate (n-C18:1) + H+  (cytosol)
   Genes: B21_03653

154. phosphatidylglycerol phosphate phosphatase (periplasm, n-C14:0), EC 3.1.3.27
   Phosphatidylglycerophosphate (didodecanoyl, n-C12:0) + H2O => Phosphate + Phosphatidylglycerol (didodecanoyl, n-C12:0)  (periplasm)
   Genes: B21_00370 or B21_01266

155. cardiolipin synthase (periplasmic, n-C12:0)
   2 Phosphatidylglycerol (didodecanoyl, n-C12:0) <=> cardiolipin (tetradodecanoyl, n-C12:0) + Glycerol  (periplasm)
   Genes: B21_00773 or B21_01233

156. cardiolipin hydrolase (periplasm, n-C12:0)
   cardiolipin (tetradodecanoyl, n-C12:0) + H2O => 1,2-didodecanoyl-sn-glycerol 3-phosphate + H+ + Phosphatidylglycerol (didodecanoyl, n-C12:0)  (periplasm)

157. Phosphatidate phosphatase (periplasmic, n-C12:0)
   1,2-didodecanoyl-sn-glycerol 3-phosphate + H2O => 1,2-Diacyl-sn-glycerol (didodecanoyl, n-C12:0) + Phosphate  (periplasm)
   Genes: B21_01266

158. Phospholipase A1 (phosphatidate, n-C12:0) (periplasm), EC 3.1.1.32
   1,2-didodecanoyl-sn-glycerol 3-phosphate + H2O => 2-dodecanoyl-sn-glycerol 3-phosphate + Dodecanoate (n-C12:0)  (periplasm)
   Genes: B21_03649

159. Phospholipase A2 (phosphatidate, n-C12:0) (periplasm), EC 3.1.1.4
   H2O + 1,2-didodecanoyl-sn-glycerol 3-phosphate => H+ + 1-dodecanoyl-sn-glycerol 3-phosphate + Dodecanoate (n-C12:0)  (periplasm)
   Genes: B21_03649

160. Lysophospholipase L1 (2-acylglycerophosphotidate, n-C12:0) (periplasm), EC 3.1.1.5
   H2O + 1-dodecanoyl-sn-glycerol 3-phosphate => H+ + Glycerol 3-phosphate + Dodecanoate (n-C12:0)  (periplasm)
   Genes: B21_00450

161. Phospholipase A1 (phosphatidylglycerol, n-C12:0) (periplasm)
   H2O + Phosphatidylglycerol (didodecanoyl, n-C12:0) => H+ + Dodecanoate (n-C12:0) + 2-Acyl-sn-glycero-3-phosphoglycerol (n-C12:0)  (periplasm)
   Genes: B21_03649

162. Phospholipase A2 (phosphatidylglycerol, n-C12:0) (periplasm)
   H2O + Phosphatidylglycerol (didodecanoyl, n-C12:0) => 1-Acyl-sn-glycero-3-phosphoglycerol (n-C12:0) + H+ + Dodecanoate (n-C12:0)  (periplasm)
   Genes: B21_03649

163. Lysophospholipase L1 (2-acylglycerophosphoglycerol, n-C12:0) (periplasm)
   H2O + 1-Acyl-sn-glycero-3-phosphoglycerol (n-C12:0) => H+ + Dodecanoate (n-C12:0) + Glycerophosphoglycerol  (periplasm)
   Genes: B21_00450

164. Glycerophosphodiester phosphodiesterase (Glycerophosphoglycerol), EC 3.1.4.46
   H2O + Glycerophosphoglycerol => Glycerol + H+ + Glycerol 3-phosphate  (periplasm)
   Genes: B21_02124

165. cardiolipin synthase (periplasmic, n-C14:0)
   2 Phosphatidylglycerol (ditetradecanoyl, n-C14:0) <=> Glycerol + cardiolipin (tetratetradecanoyl, n-C14:0)  (periplasm)
   Genes: B21_01233 or B21_00773

166. cardiolipin hydrolase (periplasm, n-C14:0)
   H2O + cardiolipin (tetratetradecanoyl, n-C14:0) => 1,2-ditetradecanoyl-sn-glycerol 3-phosphate + Phosphatidylglycerol (ditetradecanoyl, n-C14:0) + H+  (periplasm)

167. Phosphatidate phosphatase (periplasmic, n-C14:0)
   1,2-ditetradecanoyl-sn-glycerol 3-phosphate + H2O => Phosphate + 1,2-Diacyl-sn-glycerol (ditetradecanoyl, n-C14:0)  (periplasm)
   Genes: B21_01266

168. Phospholipase A1 (phosphatidate, n-C14:0) (periplasm), EC 3.1.1.32
   1,2-ditetradecanoyl-sn-glycerol 3-phosphate + H2O => tetradecanoate (n-C14:0) + 2-tetradecanoyl-sn-glycerol 3-phosphate  (periplasm)
   Genes: B21_03649

169. Phospholipase A2 (phosphatidate, n-C14:0) (periplasm), EC 3.1.1.4
   1,2-ditetradecanoyl-sn-glycerol 3-phosphate + H2O => tetradecanoate (n-C14:0) + H+ + 1-tetradecanoyl-sn-glycerol 3-phosphate  (periplasm)
   Genes: B21_03649

170. Lysophospholipase L1 (2-acylglycerophosphotidate, n-C14:0) (periplasm), EC 3.1.1.5
   H2O + 1-tetradecanoyl-sn-glycerol 3-phosphate => tetradecanoate (n-C14:0) + Glycerol 3-phosphate + H+  (periplasm)
   Genes: B21_00450

171. Phospholipase A1 (phosphatidylglycerol, n-C14:0) (periplasm)
   H2O + Phosphatidylglycerol (ditetradecanoyl, n-C14:0) => tetradecanoate (n-C14:0) + 2-Acyl-sn-glycero-3-phosphoglycerol (n-C14:0) + H+  (periplasm)
   Genes: B21_03649

172. Phospholipase A2 (phosphatidylglycerol, n-C14:0) (periplasm)
   H2O + Phosphatidylglycerol (ditetradecanoyl, n-C14:0) => tetradecanoate (n-C14:0) + H+ + 1-Acyl-sn-glycero-3-phosphoglycerol (n-C14:0)  (periplasm)
   Genes: B21_03649

173. Lysophospholipase L1 (2-acylglycerophosphoglycerol, n-C14:0) (periplasm)
   H2O + 1-Acyl-sn-glycero-3-phosphoglycerol (n-C14:0) => tetradecanoate (n-C14:0) + H+ + Glycerophosphoglycerol  (periplasm)
   Genes: B21_00450

174. cardiolipin synthase (periplasmic, n-C14:1)
   2 Phosphatidylglycerol (ditetradec-7-enoyl, n-C14:1) <=> Glycerol + cardiolipin (tetratetradec-7-enoyl, n-C14:1)  (periplasm)
   Genes: B21_00773 or B21_01233

175. cardiolipin hydrolase (periplasm, n-C14:1)
   H2O + cardiolipin (tetratetradec-7-enoyl, n-C14:1) => Phosphatidylglycerol (ditetradec-7-enoyl, n-C14:1) + 1,2-ditetradec-7-enoyl-sn-glycerol 3-phosphate + H+  (periplasm)

176. Phosphatidate phosphatase (periplasmic, n-C14:1)
   H2O + 1,2-ditetradec-7-enoyl-sn-glycerol 3-phosphate => Phosphate + 1,2-Diacyl-sn-glycerol (ditetradec-7-enoyl, n-C14:1)  (periplasm)
   Genes: B21_01266

177. Phospholipase A1 (phosphatidate, n-C14:1) (periplasm), EC 3.1.1.32
   H2O + 1,2-ditetradec-7-enoyl-sn-glycerol 3-phosphate => tetradecenoate (n-C14:1) + 2-tetradec-7-enoyl-sn-glycerol 3-phosphate  (periplasm)
   Genes: B21_03649

178. Phospholipase A2 (phosphatidate, n-C14:1) (periplasm), EC 3.1.1.4
   H2O + 1,2-ditetradec-7-enoyl-sn-glycerol 3-phosphate => 1-tetradec-7-enoyl-sn-glycerol 3-phosphate + tetradecenoate (n-C14:1) + H+  (periplasm)
   Genes: B21_03649

179. Lysophospholipase L1 (2-acylglycerophosphotidate, n-C14:1) (periplasm), EC 3.1.1.5
   1-tetradec-7-enoyl-sn-glycerol 3-phosphate + H2O => tetradecenoate (n-C14:1) + H+ + Glycerol 3-phosphate  (periplasm)
   Genes: B21_00450

180. Phospholipase A1 (phosphatidylglycerol, n-C14:1) (periplasm)
   Phosphatidylglycerol (ditetradec-7-enoyl, n-C14:1) + H2O => tetradecenoate (n-C14:1) + H+ + 2-Acyl-sn-glycero-3-phosphoglycerol (n-C14:1)  (periplasm)
   Genes: B21_03649

181. Phospholipase A2 (phosphatidylglycerol, n-C14:1) (periplasm)
   Phosphatidylglycerol (ditetradec-7-enoyl, n-C14:1) + H2O => 1-Acyl-sn-glycero-3-phosphoglycerol (n-C14:1) + tetradecenoate (n-C14:1) + H+  (periplasm)
   Genes: B21_03649

182. Lysophospholipase L1 (2-acylglycerophosphoglycerol, n-C14:1) (periplasm)
   1-Acyl-sn-glycero-3-phosphoglycerol (n-C14:1) + H2O => tetradecenoate (n-C14:1) + H+ + Glycerophosphoglycerol  (periplasm)
   Genes: B21_00450

183. cardiolipin synthase (periplasmic, n-C16:0)
   2 Phosphatidylglycerol (dihexadecanoyl, n-C16:0) <=> Glycerol + cardiolipin (tetrahexadecanoyl, n-C16:0)  (periplasm)
   Genes: B21_00773 or B21_01233

184. cardiolipin hydrolase (periplasm, n-C16:0)
   H2O + cardiolipin (tetrahexadecanoyl, n-C16:0) => H+ + 1,2-dihexadecanoyl-sn-glycerol 3-phosphate + Phosphatidylglycerol (dihexadecanoyl, n-C16:0)  (periplasm)

185. Phosphatidate phosphatase (periplasmic, n-C16:0), EC 3.1.3.4
   H2O + 1,2-dihexadecanoyl-sn-glycerol 3-phosphate => Phosphate + 1,2-Diacyl-sn-glycerol (dihexadecanoyl, n-C16:0)  (periplasm)
   Genes: B21_01266

186. Phospholipase A1 (phosphatidate, n-C16:0) (periplasm), EC 3.1.1.32
   H2O + 1,2-dihexadecanoyl-sn-glycerol 3-phosphate => 2-hexadecanoyl-sn-glycerol 3-phosphate + Hexadecanoate (n-C16:0)  (periplasm)
   Genes: B21_03649

187. Phospholipase A2 (phosphatidate, n-C16:0) (periplasm), EC 3.1.1.4
   H2O + 1,2-dihexadecanoyl-sn-glycerol 3-phosphate => 1-hexadecanoyl-sn-glycerol 3-phosphate + H+ + Hexadecanoate (n-C16:0)  (periplasm)
   Genes: B21_03649

188. Lysophospholipase L1 (2-acylglycerophosphotidate, n-C16:0) (periplasm), EC 3.1.1.5
   H2O + 1-hexadecanoyl-sn-glycerol 3-phosphate => H+ + Glycerol 3-phosphate + Hexadecanoate (n-C16:0)  (periplasm)
   Genes: B21_00450

189. Phospholipase A1 (phosphatidylglycerol, n-C16:0) (periplasm)
   H2O + Phosphatidylglycerol (dihexadecanoyl, n-C16:0) => 2-Acyl-sn-glycero-3-phosphoglycerol (n-C16:0) + H+ + Hexadecanoate (n-C16:0)  (periplasm)
   Genes: B21_03649

190. Phospholipase A2 (phosphatidylglycerol, n-C16:0) (periplasm)
   H2O + Phosphatidylglycerol (dihexadecanoyl, n-C16:0) => H+ + 1-Acyl-sn-glycero-3-phosphoglycerol (n-C16:0) + Hexadecanoate (n-C16:0)  (periplasm)
   Genes: B21_03649

191. Lysophospholipase L1 (2-acylglycerophosphoglycerol, n-C16:0) (periplasm)
   H2O + 1-Acyl-sn-glycero-3-phosphoglycerol (n-C16:0) => H+ + Glycerophosphoglycerol + Hexadecanoate (n-C16:0)  (periplasm)
   Genes: B21_00450

192. cardiolipin synthase (periplasmic, n-C16:1)
   2 Phosphatidylglycerol (dihexadec-9-enoyl, n-C16:1) <=> Glycerol + cardiolipin (tetrahexadec-9-enoyl, n-C16:1)  (periplasm)
   Genes: B21_01233 or B21_00773

193. cardiolipin hydrolase (periplasm, n-C16:1)
   H2O + cardiolipin (tetrahexadec-9-enoyl, n-C16:1) => Phosphatidylglycerol (dihexadec-9-enoyl, n-C16:1) + 1,2-dihexadec-9-enoyl-sn-glycerol 3-phosphate + H+  (periplasm)

194. Phosphatidate phosphatase (periplasmic, n-C16:1)
   H2O + 1,2-dihexadec-9-enoyl-sn-glycerol 3-phosphate => 1,2-Diacyl-sn-glycerol (dihexadec-9-enoyl, n-C16:1) + Phosphate  (periplasm)
   Genes: B21_01266

195. Phospholipase A1 (phosphatidate, n-C16:1) (periplasm)
   H2O + 1,2-dihexadec-9-enoyl-sn-glycerol 3-phosphate => Hexadecenoate (n-C16:1) + 2-hexadec-9-enoyl-sn-glycerol 3-phosphate  (periplasm)
   Genes: B21_03649

196. Phospholipase A2 (phosphatidate, n-C16:1) (periplasm)
   H2O + 1,2-dihexadec-9-enoyl-sn-glycerol 3-phosphate => Hexadecenoate (n-C16:1) + H+ + 1-hexadec-9-enoyl-sn-glycerol 3-phosphate  (periplasm)
   Genes: B21_03649

197. Lysophospholipase L1 (2-acylglycerophosphotidate, n-C16:1) (periplasm)
   1-hexadec-9-enoyl-sn-glycerol 3-phosphate + H2O => H+ + Hexadecenoate (n-C16:1) + Glycerol 3-phosphate  (periplasm)
   Genes: B21_00450

198. Phospholipase A1 (phosphatidylglycerol, n-C16:1) (periplasm)
   Phosphatidylglycerol (dihexadec-9-enoyl, n-C16:1) + H2O => Hexadecenoate (n-C16:1) + H+ + 2-Acyl-sn-glycero-3-phosphoglycerol (n-C16:1)  (periplasm)
   Genes: B21_03649

199. Phospholipase A2 (phosphatidylglycerol, n-C16:1) (periplasm)
   Phosphatidylglycerol (dihexadec-9-enoyl, n-C16:1) + H2O => Hexadecenoate (n-C16:1) + H+ + 1-Acyl-sn-glycero-3-phosphoglycerol (n-C16:1)  (periplasm)
   Genes: B21_03649

200. Lysophospholipase L1 (2-acylglycerophosphoglycerol, n-C16:1) (periplasm)
   H2O + 1-Acyl-sn-glycero-3-phosphoglycerol (n-C16:1) => Hexadecenoate (n-C16:1) + H+ + Glycerophosphoglycerol  (periplasm)
   Genes: B21_00450

201. cardiolipin synthase (periplasmic, n-C18:0)
   2 Phosphatidylglycerol (dioctadecanoyl, n-C18:0) <=> Glycerol + cardiolipin (tetraoctadecanoyl, n-C18:0)  (periplasm)
   Genes: B21_00773 or B21_01233

202. cardiolipin hydrolase (periplasm, n-C18:0)
   H2O + cardiolipin (tetraoctadecanoyl, n-C18:0) => 1,2-dioctadecanoyl-sn-glycerol 3-phosphate + H+ + Phosphatidylglycerol (dioctadecanoyl, n-C18:0)  (periplasm)

203. Phosphatidate phosphatase (periplasmic, n-C18:0)
   H2O + 1,2-dioctadecanoyl-sn-glycerol 3-phosphate => Phosphate + 1,2-Diacyl-sn-glycerol (dioctadecanoyl, n-C18:0)  (periplasm)
   Genes: B21_01266

204. Phospholipase A1 (phosphatidate, n-C18:0) (periplasm), EC 3.1.1.32
   H2O + 1,2-dioctadecanoyl-sn-glycerol 3-phosphate => 2-octadecanoyl-sn-glycerol 3-phosphate + octadecanoate (n-C18:0)  (periplasm)
   Genes: B21_03649

205. Phospholipase A2 (phosphatidate, n-C18:0) (periplasm), EC 3.1.1.4
   H2O + 1,2-dioctadecanoyl-sn-glycerol 3-phosphate => H+ + 1-octadecanoyl-sn-glycerol 3-phosphate + octadecanoate (n-C18:0)  (periplasm)
   Genes: B21_03649

206. Lysophospholipase L1 (2-acylglycerophosphotidate, n-C18:0) (periplasm), EC 3.1.1.5
   H2O + 1-octadecanoyl-sn-glycerol 3-phosphate => Glycerol 3-phosphate + H+ + octadecanoate (n-C18:0)  (periplasm)
   Genes: B21_00450

207. Phospholipase A1 (phosphatidylglycerol, n-C18:0) (periplasm)
   H2O + Phosphatidylglycerol (dioctadecanoyl, n-C18:0) => 2-Acyl-sn-glycero-3-phosphoglycerol (n-C18:0) + H+ + octadecanoate (n-C18:0)  (periplasm)
   Genes: B21_03649

208. Phospholipase A2 (phosphatidylglycerol, n-C18:0) (periplasm)
   H2O + Phosphatidylglycerol (dioctadecanoyl, n-C18:0) => H+ + 1-Acyl-sn-glycero-3-phosphoglycerol (n-C18:0) + octadecanoate (n-C18:0)  (periplasm)
   Genes: B21_03649

209. Lysophospholipase L1 (2-acylglycerophosphoglycerol, n-C18:0) (periplasm)
   H2O + 1-Acyl-sn-glycero-3-phosphoglycerol (n-C18:0) => H+ + Glycerophosphoglycerol + octadecanoate (n-C18:0)  (periplasm)
   Genes: B21_00450

210. cardiolipin synthase (periplasmic, n-C18:1)
   2 Phosphatidylglycerol (dioctadec-11-enoyl, n-C18:1) <=> Glycerol + cardiolipin (tetraoctadec-11-enoyl, n-C18:1)  (periplasm)
   Genes: B21_00773 or B21_01233

211. cardiolipin hydrolase (periplasm, n-C18:1)
   H2O + cardiolipin (tetraoctadec-11-enoyl, n-C18:1) => Phosphatidylglycerol (dioctadec-11-enoyl, n-C18:1) + H+ + 1,2-dioctadec-11-enoyl-sn-glycerol 3-phosphate  (periplasm)

212. Phosphatidate phosphatase (periplasmic, n-C18:1)
   H2O + 1,2-dioctadec-11-enoyl-sn-glycerol 3-phosphate => 1,2-Diacyl-sn-glycerol (dioctadec-11-enoyl, n-C18:1) + Phosphate  (periplasm)
   Genes: B21_01266

213. Phospholipase A1 (phosphatidate, n-C18:1) (periplasm)
   H2O + 1,2-dioctadec-11-enoyl-sn-glycerol 3-phosphate => octadecenoate (n-C18:1) + 2-octadec-11-enoyl-sn-glycerol 3-phosphate  (periplasm)
   Genes: B21_03649

214. Phospholipase A2 (phosphatidate, n-C18:1) (periplasm)
   H2O + 1,2-dioctadec-11-enoyl-sn-glycerol 3-phosphate => octadecenoate (n-C18:1) + 1-octadec-11-enoyl-sn-glycerol 3-phosphate + H+  (periplasm)
   Genes: B21_03649

215. Lysophospholipase L1 (2-acylglycerophosphotidate, n-C18:1) (periplasm)
   H2O + 1-octadec-11-enoyl-sn-glycerol 3-phosphate => octadecenoate (n-C18:1) + H+ + Glycerol 3-phosphate  (periplasm)
   Genes: B21_00450

216. Phospholipase A1 (phosphatidylglycerol, n-C18:1) (periplasm)
   H2O + Phosphatidylglycerol (dioctadec-11-enoyl, n-C18:1) => octadecenoate (n-C18:1) + 2-Acyl-sn-glycero-3-phosphoglycerol (n-C18:1) + H+  (periplasm)
   Genes: B21_03649

217. Phospholipase A2 (phosphatidylglycerol, n-C18:1) (periplasm)
   H2O + Phosphatidylglycerol (dioctadec-11-enoyl, n-C18:1) => octadecenoate (n-C18:1) + H+ + 1-Acyl-sn-glycero-3-phosphoglycerol (n-C18:1)  (periplasm)
   Genes: B21_03649

218. Lysophospholipase L1 (2-acylglycerophosphoglycerol, n-C18:1) (periplasm)
   H2O + 1-Acyl-sn-glycero-3-phosphoglycerol (n-C18:1) => octadecenoate (n-C18:1) + H+ + Glycerophosphoglycerol  (periplasm)
   Genes: B21_00450

219. phosphatidylglycerol phosphate phosphatase (periplasm, n-C14:0)
   H2O + Phosphatidylglycerophosphate (ditetradecanoyl, n-C14:0) => Phosphate + Phosphatidylglycerol (ditetradecanoyl, n-C14:0)  (periplasm)
   Genes: B21_00370 or B21_01266

220. phosphatidylglycerol phosphate phosphatase (periplasm, n-C14:1)
   H2O + Phosphatidylglycerophosphate (ditetradec-7-enoyl, n-C14:1) => Phosphatidylglycerol (ditetradec-7-enoyl, n-C14:1) + Phosphate  (periplasm)
   Genes: B21_00370 or B21_01266

221. phosphatidylglycerol phosphate phosphatase (periplasm, n-C16:0), EC 3.1.3.27
   H2O + Phosphatidylglycerophosphate (dihexadecanoyl, n-C16:0) => Phosphate + Phosphatidylglycerol (dihexadecanoyl, n-C16:0)  (periplasm)
   Genes: B21_00370 or B21_01266

222. phosphatidylglycerol phosphate phosphatase (periplasm, n-C16:1), EC 3.1.3.27
   H2O + Phosphatidylglycerophosphate (dihexadec-9-enoyl, n-C16:1) => Phosphatidylglycerol (dihexadec-9-enoyl, n-C16:1) + Phosphate  (periplasm)
   Genes: B21_00370 or B21_01266

223. phosphatidylglycerol phosphate phosphatase (periplasm, n-C18:0), EC 3.1.3.27
   H2O + Phosphatidylglycerophosphate (dioctadecanoyl, n-C18:0) => Phosphate + Phosphatidylglycerol (dioctadecanoyl, n-C18:0)  (periplasm)
   Genes: B21_00370 or B21_01266

224. phosphatidylglycerol phosphate phosphatase (periplasm, n-C18:1), EC 3.1.3.27
   H2O + Phosphatidylglycerophosphate (dioctadec-11-enoyl, n-C18:1) => Phosphatidylglycerol (dioctadec-11-enoyl, n-C18:1) + Phosphate  (periplasm)
   Genes: B21_00370 or B21_01266

225. Phospholipase A1 (phosphatidylethanolamine, n-C12:0) (periplasm)
   phosphatidylethanolamine (didodecanoyl, n-C12:0) + H2O => H+ + Dodecanoate (n-C12:0) + 2-Acyl-sn-glycero-3-phosphoethanolamine (n-C12:0)  (periplasm)
   Genes: B21_03649

226. Phospholipase A1 (phosphatidylethanolamine, n-C14:0) (periplasm)
   H2O + phosphatidylethanolamine (ditetradecanoyl, n-C14:0) => tetradecanoate (n-C14:0) + H+ + 2-Acyl-sn-glycero-3-phosphoethanolamine (n-C14:0)  (periplasm)
   Genes: B21_03649

227. Phospholipase A1 (phosphatidylethanolamine, n-C14:1) (periplasm)
   H2O + phosphatidylethanolamine (ditetradec-7-enoyl, n-C14:1) => tetradecenoate (n-C14:1) + H+ + 2-Acyl-sn-glycero-3-phosphoethanolamine (n-C14:1)  (periplasm)
   Genes: B21_03649

228. Phospholipase A1 (phosphatidylethanolamine, n-C16:0) (periplasm), EC 3.1.1.32
   H2O + phosphatidylethanolamine (dihexadecanoyl, n-C16:0) => H+ + Hexadecanoate (n-C16:0) + 2-Acyl-sn-glycero-3-phosphoethanolamine (n-C16:0)  (periplasm)
   Genes: B21_03649

229. Phospholipase A1 (phosphatidylethanolamine, n-C16:1) (periplasm)
   H2O + phosphatidylethanolamine (dihexadec-9enoyl, n-C16:1) => 2-Acyl-sn-glycero-3-phosphoethanolamine (n-C16:1) + Hexadecenoate (n-C16:1) + H+  (periplasm)
   Genes: B21_03649

230. Phospholipase A1 (phosphatidylethanolamine, n-C18:0) (periplasm), EC 3.1.1.32
   H2O + phosphatidylethanolamine (dioctadecanoyl, n-C18:0) => 2-Acyl-sn-glycero-3-phosphoethanolamine (n-C18:0) + H+ + octadecanoate (n-C18:0)  (periplasm)
   Genes: B21_03649

231. Phospholipase A1 (phosphatidylethanolamine, n-C18:1) (periplasm)
   phosphatidylethanolamine (dioctadec-11-enoyl, n-C18:1) + H2O => octadecenoate (n-C18:1) + 2-Acyl-sn-glycero-3-phosphoethanolamine (n-C18:1) + H+  (periplasm)
   Genes: B21_03649

232. Phospholipase A2 (phosphatidylethanolamine, n-C12:0) (periplasm)
   H2O + phosphatidylethanolamine (didodecanoyl, n-C12:0) => 1-Acyl-sn-glycero-3-phosphoethanolamine (n-C12:0) + H+ + Dodecanoate (n-C12:0)  (periplasm)
   Genes: B21_03649

233. Lysophospholipase L1 (2-acylglycerophosphoethanolamine, n-C12:0) (periplasm)
   H2O + 1-Acyl-sn-glycero-3-phosphoethanolamine (n-C12:0) => H+ + Dodecanoate (n-C12:0) + sn-Glycero-3-phosphoethanolamine  (periplasm)
   Genes: B21_00450

234. Glycerophosphodiester phosphodiesterase (Glycerophosphoethanolamine), EC 3.1.4.2, 3.1.4.46
   H2O + sn-Glycero-3-phosphoethanolamine => H+ + Ethanolamine + Glycerol 3-phosphate  (periplasm)
   Genes: B21_02124

235. Phospholipase A2 (phosphatidylethanolamine, n-C14:0) (periplasm)
   H2O + phosphatidylethanolamine (ditetradecanoyl, n-C14:0) => tetradecanoate (n-C14:0) + 1-Acyl-sn-glycero-3-phosphoethanolamine (n-C14:0) + H+  (periplasm)
   Genes: B21_03649

236. Lysophospholipase L1 (2-acylglycerophosphoethanolamine, n-C14:0) (periplasm)
   1-Acyl-sn-glycero-3-phosphoethanolamine (n-C14:0) + H2O => tetradecanoate (n-C14:0) + H+ + sn-Glycero-3-phosphoethanolamine  (periplasm)
   Genes: B21_00450

237. Phospholipase A2 (phosphatidylethanolamine, n-C14:1) (periplasm)
   H2O + phosphatidylethanolamine (ditetradec-7-enoyl, n-C14:1) => tetradecenoate (n-C14:1) + 1-Acyl-sn-glycero-3-phosphoethanolamine (n-C14:1) + H+  (periplasm)
   Genes: B21_03649

238. Lysophospholipase L1 (2-acylglycerophosphoethanolamine, n-C14:1) (periplasm)
   H2O + 1-Acyl-sn-glycero-3-phosphoethanolamine (n-C14:1) => tetradecenoate (n-C14:1) + H+ + sn-Glycero-3-phosphoethanolamine  (periplasm)
   Genes: B21_00450

239. Phospholipase A2 (phosphatidylethanolamine, n-C16:0) (periplasm)
   H2O + phosphatidylethanolamine (dihexadecanoyl, n-C16:0) => 1-Acyl-sn-glycero-3-phosphoethanolamine (n-C16:0) + H+ + Hexadecanoate (n-C16:0)  (periplasm)
   Genes: B21_03649

240. Lysophospholipase L1 (2-acylglycerophosphoethanolamine, n-C16:0) (periplasm)
   1-Acyl-sn-glycero-3-phosphoethanolamine (n-C16:0) + H2O => H+ + Hexadecanoate (n-C16:0) + sn-Glycero-3-phosphoethanolamine  (periplasm)
   Genes: B21_00450

241. Phospholipase A2 (phosphatidylethanolamine, n-C16:1) (periplasm)
   H2O + phosphatidylethanolamine (dihexadec-9enoyl, n-C16:1) => Hexadecenoate (n-C16:1) + H+ + 1-Acyl-sn-glycero-3-phosphoethanolamine (n-C16:1)  (periplasm)
   Genes: B21_03649

242. Lysophospholipase L1 (2-acylglycerophosphoethanolamine, n-C16:1) (periplasm)
   H2O + 1-Acyl-sn-glycero-3-phosphoethanolamine (n-C16:1) => Hexadecenoate (n-C16:1) + H+ + sn-Glycero-3-phosphoethanolamine  (periplasm)
   Genes: B21_00450

243. Phospholipase A2 (phosphatidylethanolamine, n-C18:0) (periplasm)
   H2O + phosphatidylethanolamine (dioctadecanoyl, n-C18:0) => 1-Acyl-sn-glycero-3-phosphoethanolamine (n-C18:0) + H+ + octadecanoate (n-C18:0)  (periplasm)
   Genes: B21_03649

244. Lysophospholipase L1 (2-acylglycerophosphoethanolamine, n-C18:0) (periplasm)
   1-Acyl-sn-glycero-3-phosphoethanolamine (n-C18:0) + H2O => sn-Glycero-3-phosphoethanolamine + H+ + octadecanoate (n-C18:0)  (periplasm)
   Genes: B21_00450

245. Phospholipase A2 (phosphatidylethanolamine, n-C18:1) (periplasm)
   phosphatidylethanolamine (dioctadec-11-enoyl, n-C18:1) + H2O => octadecenoate (n-C18:1) + H+ + 1-Acyl-sn-glycero-3-phosphoethanolamine (n-C18:1)  (periplasm)
   Genes: B21_03649

246. Lysophospholipase L1 (2-acylglycerophosphoethanolamine, n-C18:1) (periplasm)
   H2O + 1-Acyl-sn-glycero-3-phosphoethanolamine (n-C18:1) => octadecenoate (n-C18:1) + H+ + sn-Glycero-3-phosphoethanolamine  (periplasm)
   Genes: B21_00450